AGORA2 Escherichia coli 8 0416: Fatty acid synthesis
Organism: Escherichia coli 8 0416
132 reactions and 13 genes.

reaction | equation | compartment | EC | gene rule | PMID
EAR10M11x: 10-methyl-trans-undec-2-enoyl-ACPNAD+ oxidoreductase (A-specific) | 10-methyl-trans-undec-2-enoyl-ACP + H+ + NADH -> 10-methyl-undecanoyl-ACP + NAD+ | cytosol | 1.3.1.9 | BF06_RS17775 | -
3OAS10M11: 10-methyl-undecanoyl-ACPmalonyl-[acyl-carrier-protein] C-acyltransferase (decarboxylating) | 10-methyl-undecanoyl-ACP + H+ + Malonyl-[acyl-carrier protein] -> 12-methyl-3-oxo-tridecanoyl-ACP + acyl carrier protein + CO2 | cytosol | 2.3.1.41 | (BF06_RS19300 or BF06_RS20150) and BF06_RS19320 | -
3OAR12M13: 12-methyl-3-oxo-tridecanoyl-ACPNADP+ oxidoreductase | 12-methyl-3-oxo-tridecanoyl-ACP + H+ + NADPH <-> 12-methyl-3-hydroxy-tridecanoyl-ACP + NADP+ | cytosol | 1.1.1.100 | BF06_RS20170 or BF06_RS19310 | -
FAS140ACPrev: Fatty-acyl-ACP synthase (n-C14:0ACP), reversed | acyl carrier protein + CO2 + H2O + Myristoyl-ACP (n-C14:0ACP) + 2 NADP+ -> Dodecanoyl-ACP (n-C12:0ACP) + 3 H+ + Malonyl-[acyl-carrier protein] + 2 NADPH | cytosol | - | - | -
3OAS140: 3-oxoacyl-[acyl-carrier-protein] synthase (n-C14:0) | Dodecanoyl-ACP (n-C12:0ACP) + H+ + Malonyl-[acyl-carrier protein] -> 3-Oxotetradecanoyl-[acyl-carrier protein] + acyl carrier protein + CO2 | cytosol | 2.3.1.41 | ((BF06_RS20150 or BF06_RS19300) and BF06_RS19320) or BF06_RS11620 | -
3OAR140: 3-oxoacyl-[acyl-carrier-protein] reductase (n-C14:0) | 3-Oxotetradecanoyl-[acyl-carrier protein] + H+ + NADPH <-> (R)-3-Hydroxytetradecanoyl-[acyl-carrier protein] + NADP+ | cytosol | 1.1.1.100 | BF06_RS20170 or BF06_RS19310 | -
3HAD140: 3-hydroxyacyl-[acyl-carrier-protein] dehydratase (n-C14:0) | (R)-3-Hydroxytetradecanoyl-[acyl-carrier protein] -> H2O + trans-Tetradec-2-enoyl-[acyl-carrier protein] | cytosol | 4.2.1.59 | - | -
EAR140x: enoyl-[acyl-carrier-protein] reductase (NADH) (n-C14:0) | H+ + NADH + trans-Tetradec-2-enoyl-[acyl-carrier protein] -> Myristoyl-ACP (n-C14:0ACP) + NAD+ | cytosol | 1.3.1.9 | BF06_RS17775 | -
3OAS160: 3-oxoacyl-[acyl-carrier-protein] synthase (n-C16:0) | H+ + Malonyl-[acyl-carrier protein] + Myristoyl-ACP (n-C14:0ACP) -> 3-Oxohexadecanoyl-[acyl-carrier protein] + acyl carrier protein + CO2 | cytosol | 2.3.1.41 | ((BF06_RS19300 or BF06_RS20150) and BF06_RS19320) or BF06_RS11620 | -
3OAR160: 3-oxoacyl-[acyl-carrier-protein] reductase (n-C16:0) | 3-Oxohexadecanoyl-[acyl-carrier protein] + H+ + NADPH <-> R-3-hydroxypalmitoyl-[acyl-carrier protein] + NADP+ | cytosol | 1.1.1.100 | BF06_RS20170 or BF06_RS19310 | -
3HAD160: 3-hydroxyacyl-[acyl-carrier-protein] dehydratase (n-C16:0) | R-3-hydroxypalmitoyl-[acyl-carrier protein] -> H2O + trans-Hexadec-2-enoyl-[acyl-carrier protein] | cytosol | 4.2.1.59 | - | -
EAR160x: enoyl-[acyl-carrier-protein] reductase (NADH) (n-C16:0) | H+ + NADH + trans-Hexadec-2-enoyl-[acyl-carrier protein] -> NAD+ + Palmitoyl-ACP (n-C16:0ACP) | cytosol | 1.3.1.9 | BF06_RS17775 | -
3OAS180: 3-oxoacyl-[acyl-carrier-protein] synthase (n-C18:0) | H+ + Malonyl-[acyl-carrier protein] + Palmitoyl-ACP (n-C16:0ACP) -> 3-Oxooctadecanoyl-[acyl-carrier protein] + acyl carrier protein + CO2 | cytosol | 2.3.1.41 | BF06_RS19320 and (BF06_RS19300 or BF06_RS20150) | -
3OAR180: 3-oxoacyl-[acyl-carrier-protein] reductase (n-C18:0) | 3-Oxooctadecanoyl-[acyl-carrier protein] + H+ + NADPH <-> (R)-3-Hydroxyoctadecanoyl-[acyl-carrier protein] + NADP+ | cytosol | 1.1.1.100 | BF06_RS19310 or BF06_RS20170 | -
3HAD180: 3-hydroxyacyl-[acyl-carrier-protein] dehydratase (n-C18:0) | (R)-3-Hydroxyoctadecanoyl-[acyl-carrier protein] -> H2O + trans-octadec-2-enoyl-[acyl-carrier protein] | cytosol | 4.2.1.59 | - | -
EAR180x: enoyl-[acyl-carrier-protein] reductase (NADH) (n-C18:0) | H+ + NADH + trans-octadec-2-enoyl-[acyl-carrier protein] -> NAD+ + Octadecanoyl-ACP (n-C18:0ACP) | cytosol | 1.3.1.9 | BF06_RS17775 | -
3OAS100: 3-oxoacyl-[acyl-carrier-protein] synthase (n-C10:0) | H+ + Malonyl-[acyl-carrier protein] + Octanoyl-ACP (n-C8:0ACP) -> 3-Oxodecanoyl-[acyl-carrier protein] + acyl carrier protein + CO2 | cytosol | 2.3.1.41 | ((BF06_RS19300 or BF06_RS20150) and BF06_RS19320) or BF06_RS11620 | -
3OAR100: 3-oxoacyl-[acyl-carrier-protein] reductase (n-C10:0) | 3-Oxodecanoyl-[acyl-carrier protein] + H+ + NADPH <-> (R)-3-Hydroxydecanoyl-[acyl-carrier protein] + NADP+ | cytosol | 1.1.1.100 | BF06_RS20170 or BF06_RS19310 | -
3HAD100: 3-hydroxyacyl-[acyl-carrier-protein] dehydratase (n-C10:0) | (R)-3-Hydroxydecanoyl-[acyl-carrier protein] -> H2O + trans-Dec-2-enoyl-[acyl-carrier protein] | cytosol | 4.2.1.59 | - | -
EAR100x: enoyl-[acyl-carrier-protein] reductase (NADH) (n-C10:0) | H+ + NADH + trans-Dec-2-enoyl-[acyl-carrier protein] -> Decanoyl-ACP (n-C10:0ACP) + NAD+ | cytosol | 1.3.1.9 | BF06_RS17775 | -
3OAS120: 3-oxoacyl-[acyl-carrier-protein] synthase (n-C12:0) | Decanoyl-ACP (n-C10:0ACP) + H+ + Malonyl-[acyl-carrier protein] -> 3-Oxododecanoyl-[acyl-carrier protein] + acyl carrier protein + CO2 | cytosol | 2.3.1.41 | (BF06_RS19320 and (BF06_RS19300 or BF06_RS20150)) or BF06_RS11620 | -
3OAR120: 3-oxoacyl-[acyl-carrier-protein] reductase (n-C12:0) | 3-Oxododecanoyl-[acyl-carrier protein] + H+ + NADPH <-> (R)-3-Hydroxydodecanoyl-[acyl-carrier protein] + NADP+ | cytosol | 1.1.1.100 | BF06_RS19310 or BF06_RS20170 | -
3HAD120: 3-hydroxyacyl-[acyl-carrier-protein] dehydratase (n-C12:0) | (R)-3-Hydroxydodecanoyl-[acyl-carrier protein] -> H2O + trans-Dodec-2-enoyl-[acyl-carrier protein] | cytosol | 4.2.1.59 | - | -
EAR120x: enoyl-[acyl-carrier-protein] reductase (NADH) (n-C12:0) | H+ + NADH + trans-Dodec-2-enoyl-[acyl-carrier protein] -> Dodecanoyl-ACP (n-C12:0ACP) + NAD+ | cytosol | 1.3.1.9 | BF06_RS17775 | -
3OAS10M12: 10-methyl-dodecanoyl-ACPmalonyl-[acyl-carrier-protein] C-acyltransferase (decarboxylating) | 10-methyl-dodecanoyl-ACP + H+ + Malonyl-[acyl-carrier protein] -> 12-methyl-3-oxo-tetra-decanoyl-ACP + acyl carrier protein + CO2 | cytosol | 2.3.1.41 | (BF06_RS19300 or BF06_RS20150) and BF06_RS19320 | -
3OAR12M14: 12-methyl-3-oxo-tetra-decanoyl-ACPNADP+ oxidoreductase | 12-methyl-3-oxo-tetra-decanoyl-ACP + H+ + NADPH <-> 12-methyl-3-hydroxy-tetra-decanoyl-ACP + NADP+ | cytosol | 1.1.1.100 | BF06_RS19310 or BF06_RS20170 | -
3HAD12M14: 12-methyl-3-hydroxy-tetra-decanoyl-ACP hydro-lyase | 12-methyl-3-hydroxy-tetra-decanoyl-ACP -> 12-methyl-trans-tetra-dec-2-enoyl-ACP + H2O | cytosol | 4.2.1.59 | - | -
EAR12M14x: 12-methyl-trans-tetra-dec-2-enoyl-ACPNAD+ oxidoreductase (A-specific) | 12-methyl-trans-tetra-dec-2-enoyl-ACP + H+ + NADH -> 12-methyl-tetra-decanoyl-ACP + NAD+ | cytosol | 1.3.1.9 | BF06_RS17775 | -
3OAS12M14: 12-methyl-tetra-decanoyl-ACPmalonyl-[acyl-carrier-protein] C-acyltransferase (decarboxylating) | 12-methyl-tetra-decanoyl-ACP + H+ + Malonyl-[acyl-carrier protein] -> 14-methyl-3-oxo-hexa-decanoyl-ACP + acyl carrier protein + CO2 | cytosol | 2.3.1.41 | (BF06_RS19300 or BF06_RS20150) and BF06_RS19320 | -
3OAR14M16: 14-methyl-3-oxo-hexa-decanoyl-ACPNADP+ oxidoreductase | 14-methyl-3-oxo-hexa-decanoyl-ACP + H+ + NADPH <-> 14-methyl-3-hydroxy-hexa-decanoyl-ACP + NADP+ | cytosol | 1.1.1.100 | BF06_RS19310 or BF06_RS20170 | -
3HAD14M16: 14-methyl-3-hydroxy-hexa-decanoyl-ACP hydro-lyase | 14-methyl-3-hydroxy-hexa-decanoyl-ACP -> 14-methyl-trans-hexa-dec-2-enoyl-ACP + H2O | cytosol | 4.2.1.59 | - | -
EAR14M16x: 14-methyl-trans-hexa-dec-2-enoyl-ACPNAD+ oxidoreductase (A-specific) | 14-methyl-trans-hexa-dec-2-enoyl-ACP + H+ + NADH -> 14-methyl-hexa-decanoyl-ACP + NAD+ | cytosol | 1.3.1.9 | BF06_RS17775 | -
3OAS11M12: 11-methyl-dodecanoyl-ACPmalonyl-[acyl-carrier-protein] C-acyltransferase (decarboxylating) | 11-methyl-dodecanoyl-ACP + H+ + Malonyl-[acyl-carrier protein] -> 13-methyl-3-oxo-tetra-decanoyl-ACP + acyl carrier protein + CO2 | cytosol | 2.3.1.41 | BF06_RS19320 and (BF06_RS20150 or BF06_RS19300) | -
3OAR13M14: 13-methyl-3-oxo-tetra-decanoyl-ACPNADP+ oxidoreductase | 13-methyl-3-oxo-tetra-decanoyl-ACP + H+ + NADPH <-> 13-methyl-3-hydroxy-tetra-decanoyl-ACP + NADP+ | cytosol | 1.1.1.100 | BF06_RS20170 or BF06_RS19310 | -
3HAD13M14: 13-methyl-3-hydroxy-tetra-decanoyl-ACP hydro-lyase | 13-methyl-3-hydroxy-tetra-decanoyl-ACP -> 13-methyl-trans-tetra-dec-2-enoyl-ACP + H2O | cytosol | 4.2.1.59 | - | -
EAR13M14x: 13-methyl-trans-tetra-dec-2-enoyl-ACPNAD+ oxidoreductase (A-specific) | 13-methyl-trans-tetra-dec-2-enoyl-ACP + H+ + NADH -> 13-methyl-tetra-decanoyl-ACP + NAD+ | cytosol | 1.3.1.9 | BF06_RS17775 | -
3OAS13M14: 13-methyl-tetra-decanoyl-ACPmalonyl-[acyl-carrier-protein] C-acyltransferase (decarboxylating) | 13-methyl-tetra-decanoyl-ACP + H+ + Malonyl-[acyl-carrier protein] -> 15-methyl-3-oxo-hexa-decanoyl-ACP + acyl carrier protein + CO2 | cytosol | 2.3.1.41 | (BF06_RS19300 or BF06_RS20150) and BF06_RS19320 | -
3OAR15M16: 15-methyl-3-oxo-hexa-decanoyl-ACPNADP+ oxidoreductase | 15-methyl-3-oxo-hexa-decanoyl-ACP + H+ + NADPH <-> 15-methyl-3-hydroxy-hexa-decanoyl-ACP + NADP+ | cytosol | 1.1.1.100 | BF06_RS19310 or BF06_RS20170 | -
3HAD15M16: 15-methyl-3-hydroxy-hexa-decanoyl-ACP hydro-lyase | 15-methyl-3-hydroxy-hexa-decanoyl-ACP -> 15-methyl-trans-hexa-dec-2-enoyl-ACP + H2O | cytosol | 4.2.1.59 | - | -
EAR15M16x: 15-methyl-trans-hexa-dec-2-enoyl-ACPNAD+ oxidoreductase (A-specific) | 15-methyl-trans-hexa-dec-2-enoyl-ACP + H+ + NADH -> 15-methyl-hexa-decanoyl-ACP + NAD+ | cytosol | 1.3.1.9 | BF06_RS17775 | -
3OAS12M13: 12-methyl-tridecanoyl-ACPmalonyl-[acyl-carrier-protein] C-acyltransferase (decarboxylating) | 12-methyl-tridecanoyl-ACP + H+ + Malonyl-[acyl-carrier protein] -> 14-methyl-3-oxo-pentadecanoyl-ACP + acyl carrier protein + CO2 | cytosol | 2.3.1.41 | (BF06_RS19300 or BF06_RS20150) and BF06_RS19320 | -
3OAR14M15: 14-methyl-3-oxo-pentadecanoyl-ACPNADP+ oxidoreductase | 14-methyl-3-oxo-pentadecanoyl-ACP + H+ + NADPH <-> 14-methyl-3-hydroxy-pentadecanoyl-ACP + NADP+ | cytosol | 1.1.1.100 | BF06_RS20170 or BF06_RS19310 | -
3OAS2M3: 2-methylpropionyl-ACPmalonyl-[acyl-carrier-protein] C-acyltransferase (decarboxylating) | 2-methylpropionyl-ACP,isobutyryl-ACP + H+ + Malonyl-[acyl-carrier protein] -> 4-methyl-3-oxo-pentanoyl-ACP + acyl carrier protein + CO2 | cytosol | 2.3.1.41 | BF06_RS19320 and (BF06_RS20150 or BF06_RS19300) | -
3OAR4M5: 4-methyl-3-oxo-pentanoyl-ACPNADP+ oxidoreductase | 4-methyl-3-oxo-pentanoyl-ACP + H+ + NADPH <-> 4-methyl-3-hydroxy-pentanoyl-ACP + NADP+ | cytosol | 1.1.1.100 | BF06_RS20170 or BF06_RS19310 | -
3OAS3M4: 3-methylbutanoyl-ACPmalonyl-[acyl-carrier-protein] C-acyltransferase (decarboxylating) | 3-methylbutanoyl-ACP,isovaleryl-ACP + H+ + Malonyl-[acyl-carrier protein] -> 5-methyl-3-oxo-hexanoyl-ACP + acyl carrier protein + CO2 | cytosol | 2.3.1.41 | BF06_RS19320 and (BF06_RS20150 or BF06_RS19300) | -
3OAR5M6: 5-methyl-3-oxo-hexanoyl-ACPNADP+ oxidoreductase | 5-methyl-3-oxo-hexanoyl-ACP + H+ + NADPH <-> 5-methyl-3-hydroxy-hexanoyl-ACP + NADP+ | cytosol | 1.1.1.100 | BF06_RS19310 or BF06_RS20170 | -
3HAD5M6: 5-methyl-3-hydroxy-hexanoyl-ACP hydro-lyase | 5-methyl-3-hydroxy-hexanoyl-ACP -> 5-methyl-trans-hex-2-enoyl-ACP + H2O | cytosol | 4.2.1.59 | - | -
EAR5M6x: 5-methyl-trans-hex-2-enoyl-ACPNAD+ oxidoreductase (A-specific) | 5-methyl-trans-hex-2-enoyl-ACP + H+ + NADH -> 5-methyl-hexanoyl-ACP + NAD+ | cytosol | 1.3.1.9 | BF06_RS17775 | -
3OAS5M6: 5-methyl-hexanoyl-ACPmalonyl-[acyl-carrier-protein] C-acyltransferase (decarboxylating) | 5-methyl-hexanoyl-ACP + H+ + Malonyl-[acyl-carrier protein] -> 7-methyl-3-oxo-octanoyl-ACP + acyl carrier protein + CO2 | cytosol | 2.3.1.41 | (BF06_RS19300 or BF06_RS20150) and BF06_RS19320 | -
3OAR7M8: 7-methyl-3-oxo-octanoyl-ACPNADP+ oxidoreductase | 7-methyl-3-oxo-octanoyl-ACP + H+ + NADPH <-> 7-methyl-3-hydroxy-octanoyl-ACP + NADP+ | cytosol | 1.1.1.100 | BF06_RS19310 or BF06_RS20170 | -
3HAD7M8: 7-methyl-3-hydroxy-octanoyl-ACP hydro-lyase | 7-methyl-3-hydroxy-octanoyl-ACP -> 7-methyl-trans-oct-2-enoyl-ACP + H2O | cytosol | 4.2.1.59 | - | -
EAR7M8x: 7-methyl-trans-oct-2-enoyl-ACPNAD+ oxidoreductase (A-specific) | 7-methyl-trans-oct-2-enoyl-ACP + H+ + NADH -> 7-methyl-octanoyl-ACP + NAD+ | cytosol | 1.3.1.9 | BF06_RS17775 | -
3OAS7M8: 7-methyl-octanoyl-ACPmalonyl-[acyl-carrier-protein] C-acyltransferase (decarboxylating) | 7-methyl-octanoyl-ACP + H+ + Malonyl-[acyl-carrier protein] -> 9-methyl-3-oxo-decanoyl-ACP + acyl carrier protein + CO2 | cytosol | 2.3.1.41 | (BF06_RS19300 or BF06_RS20150) and BF06_RS19320 | -
3OAR9M10: 9-methyl-3-oxo-decanoyl-ACPNADP+ oxidoreductase | 9-methyl-3-oxo-decanoyl-ACP + H+ + NADPH <-> 9-methyl-3-hydroxy-decanoyl-ACP + NADP+ | cytosol | 1.1.1.100 | BF06_RS20170 or BF06_RS19310 | -
3HAD9M10: 9-methyl-3-hydroxy-decanoyl-ACP hydro-lyase | 9-methyl-3-hydroxy-decanoyl-ACP -> 9-methyl-trans-dec-2-enoyl-ACP + H2O | cytosol | 4.2.1.59 | - | -
EAR9M10x: 9-methyl-trans-dec-2-enoyl-ACPNAD+ oxidoreductase (A-specific) | 9-methyl-trans-dec-2-enoyl-ACP + H+ + NADH -> 9-methyl-decanoyl-ACP + NAD+ | cytosol | 1.3.1.9 | BF06_RS17775 | -
3OAS9M10: 9-methyl-decanoyl-ACPmalonyl-[acyl-carrier-protein] C-acyltransferase (decarboxylating) | 9-methyl-decanoyl-ACP + H+ + Malonyl-[acyl-carrier protein] -> 11-methyl-3-oxo-dodecanoyl-ACP + acyl carrier protein + CO2 | cytosol | 2.3.1.41 | (BF06_RS20150 or BF06_RS19300) and BF06_RS19320 | -
3OAR11M12: 11-methyl-3-oxo-dodecanoyl-ACPNADP+ oxidoreductase | 11-methyl-3-oxo-dodecanoyl-ACP + H+ + NADPH <-> 11-methyl-3-hydroxy-dodecanoyl-ACP + NADP+ | cytosol | 1.1.1.100 | BF06_RS19310 or BF06_RS20170 | -
3HAD11M12: 11-methyl-3-hydroxy-dodecanoyl-ACP hydro-lyase | 11-methyl-3-hydroxy-dodecanoyl-ACP -> 11-methyl-trans-dodec-2-enoyl-ACP + H2O | cytosol | 4.2.1.59 | - | -
EAR11M12x: 11-methyl-trans-dodec-2-enoyl-ACPNAD+ oxidoreductase (A-specific) | 11-methyl-trans-dodec-2-enoyl-ACP + H+ + NADH -> 11-methyl-dodecanoyl-ACP + NAD+ | cytosol | 1.3.1.9 | BF06_RS17775 | -
3OAS4M3O6: 4-methyl-3-oxo-hexanoyl-ACPmalonyl-[acyl-carrier-protein] C-acyltransferase (decarboxylating) | 2-methylbutanoyl-ACP,2-methylbutyryl-ACP + H+ + Malonyl-[acyl-carrier protein] -> 4-methyl-3-oxo-hexanoyl-ACP + acyl carrier protein + CO2 | cytosol | 2.3.1.41 | (BF06_RS19300 or BF06_RS20150) and BF06_RS19320 | -
3OAR4M6: 4-methyl-3-oxo-hexanoyl-ACPNADP+ oxidoreductase | 4-methyl-3-oxo-hexanoyl-ACP + H+ + NADPH <-> 4-methyl-3-hydroxy-hexanoyl-ACP + NADP+ | cytosol | 1.1.1.100 | BF06_RS20170 or BF06_RS19310 | -
3HAD4M6: 4-methyl-3-hydroxy-hexanoyl-ACP hydro-lyase | 4-methyl-3-hydroxy-hexanoyl-ACP -> 4-methyl-trans-hex-2-enoyl-ACP + H2O | cytosol | 4.2.1.59 | - | -
EAR4M6x: 4-methyl-trans-hex-2-enoyl-ACPNAD+ oxidoreductase (A-specific) | 4-methyl-trans-hex-2-enoyl-ACP + H+ + NADH -> 4-methyl-hexanoyl-ACP + NAD+ | cytosol | 1.3.1.9 | BF06_RS17775 | -
3OAS4M6: 4-methyl-hexanoyl-ACPmalonyl-[acyl-carrier-protein] C-acyltransferase (decarboxylating) | 4-methyl-hexanoyl-ACP + H+ + Malonyl-[acyl-carrier protein] -> 6-methyl-3-oxo-octanoyl-ACP + acyl carrier protein + CO2 | cytosol | 2.3.1.41 | (BF06_RS20150 or BF06_RS19300) and BF06_RS19320 | -
3OAR6M8: 6-methyl-3-oxo-octanoyl-ACPNADP+ oxidoreductase | 6-methyl-3-oxo-octanoyl-ACP + H+ + NADPH <-> 6-methyl-3-hydroxy-octanoyl-ACP + NADP+ | cytosol | 1.1.1.100 | BF06_RS20170 or BF06_RS19310 | -
3HAD6M8: 6-methyl-3-hydroxy-octanoyl-ACP hydro-lyase | 6-methyl-3-hydroxy-octanoyl-ACP -> 6-methyl-trans-oct-2-enoyl-ACP + H2O | cytosol | 4.2.1.59 | - | -
EAR6M8x: 6-methyl-trans-oct-2-enoyl-ACPNAD+ oxidoreductase (A-specific) | 6-methyl-trans-oct-2-enoyl-ACP + H+ + NADH -> 6-methyl-octanoyl-ACP + NAD+ | cytosol | 1.3.1.9 | BF06_RS17775 | -
3OAS6M8: 6-methyl-octanoyl-ACPmalonyl-[acyl-carrier-protein] C-acyltransferase (decarboxylating) | 6-methyl-octanoyl-ACP + H+ + Malonyl-[acyl-carrier protein] -> 8-methyl-3-oxo-decanoyl-ACP + acyl carrier protein + CO2 | cytosol | 2.3.1.41 | (BF06_RS20150 or BF06_RS19300) and BF06_RS19320 | -
3OAR8M10: 8-methyl-3-oxo-decanoyl-ACPNADP+ oxidoreductase | 8-methyl-3-oxo-decanoyl-ACP + H+ + NADPH <-> 8-methyl-3-hydroxy-decanoyl-ACP + NADP+ | cytosol | 1.1.1.100 | BF06_RS19310 or BF06_RS20170 | -
3HAD8M10: 8-methyl-3-hydroxy-decanoyl-ACP hydro-lyase | 8-methyl-3-hydroxy-decanoyl-ACP -> 8-methyl-trans-dec-2-enoyl-ACP + H2O | cytosol | 4.2.1.59 | - | -
EAR8M10x: 8-methyl-trans-dec-2-enoyl-ACPNAD+ oxidoreductase (A-specific) | 8-methyl-trans-dec-2-enoyl-ACP + H+ + NADH -> 8-methyl-decanoyl-ACP + NAD+ | cytosol | 1.3.1.9 | BF06_RS17775 | -
3OAS8M10: 8-methyl-decanoyl-ACPmalonyl-[acyl-carrier-protein] C-acyltransferase (decarboxylating) | 8-methyl-decanoyl-ACP + H+ + Malonyl-[acyl-carrier protein] -> 10-methyl-3-oxo-dodecanoyl-ACP + acyl carrier protein + CO2 | cytosol | 2.3.1.41 | (BF06_RS20150 or BF06_RS19300) and BF06_RS19320 | -
3OAR10M12: 10-methyl-3-oxo-dodecanoyl-ACPNADP+ oxidoreductase | 10-methyl-3-oxo-dodecanoyl-ACP + H+ + NADPH <-> 10-methyl-3-hydroxy-dodecanoyl-ACP + NADP+ | cytosol | 1.1.1.100 | BF06_RS19310 or BF06_RS20170 | -
3HAD10M12: 10-methyl-3-hydroxy-dodecanoyl-ACP hydro-lyase | 10-methyl-3-hydroxy-dodecanoyl-ACP -> 10-methyl-trans-dodec-2-enoyl-ACP + H2O | cytosol | 4.2.1.59 | - | -
EAR10M12x: 10-methyl-trans-dodec-2-enoyl-ACPNAD+ oxidoreductase (A-specific) | 10-methyl-trans-dodec-2-enoyl-ACP + H+ + NADH -> 10-methyl-dodecanoyl-ACP + NAD+ | cytosol | 1.3.1.9 | BF06_RS17775 | -
3OAS4M5: 4-methyl-pentanoyl-ACPmalonyl-[acyl-carrier-protein] C-acyltransferase (decarboxylating) | 4-methyl-pentanoyl-ACP + H+ + Malonyl-[acyl-carrier protein] -> 6-methyl-3-oxo-heptanoyl-ACP + acyl carrier protein + CO2 | cytosol | 2.3.1.41 | (BF06_RS19300 or BF06_RS20150) and BF06_RS19320 | -
3OAR6M7: 6-methyl-3-oxo-heptanoyl-ACPNADP+ oxidoreductase | 6-methyl-3-oxo-heptanoyl-ACP + H+ + NADPH <-> 6-methyl-3-hydroxy-heptanoyl-ACP + NADP+ | cytosol | 1.1.1.100 | BF06_RS20170 or BF06_RS19310 | -
3OAS60: 3-oxoacyl-[acyl-carrier-protein] synthase (n-C6:0) | Butyryl-ACP (n-C4:0ACP) + H+ + Malonyl-[acyl-carrier protein] -> 3-Oxohexanoyl-[acyl-carrier protein] + acyl carrier protein + CO2 | cytosol | 2.3.1.41 | ((BF06_RS19300 or BF06_RS20150) and BF06_RS19320) or BF06_RS11620 | -
3OAR60: 3-oxoacyl-[acyl-carrier-protein] reductase (n-C6:0) | 3-Oxohexanoyl-[acyl-carrier protein] + H+ + NADPH <-> (R)-3-Hydroxyhexanoyl-[acyl-carrier protein] + NADP+ | cytosol | 1.1.1.100 | BF06_RS20170 or BF06_RS19310 | -
3HAD60: 3-hydroxyacyl-[acyl-carrier-protein] dehydratase (n-C6:0) | (R)-3-Hydroxyhexanoyl-[acyl-carrier protein] -> H2O + trans-Hex-2-enoyl-[acyl-carrier protein] | cytosol | 4.2.1.59 | - | -
EAR60x: enoyl-[acyl-carrier-protein] reductase (NADH) (n-C6:0) | H+ + NADH + trans-Hex-2-enoyl-[acyl-carrier protein] -> Hexanoyl-ACP (n-C6:0ACP) + NAD+ | cytosol | 1.3.1.9 | BF06_RS17775 | -
3OAS80: 3-oxoacyl-[acyl-carrier-protein] synthase (n-C8:0) | H+ + Hexanoyl-ACP (n-C6:0ACP) + Malonyl-[acyl-carrier protein] -> 3-Oxooctanoyl-[acyl-carrier protein] + acyl carrier protein + CO2 | cytosol | 2.3.1.41 | (BF06_RS19320 and (BF06_RS20150 or BF06_RS19300)) or BF06_RS11620 | -
3OAR80: 3-oxoacyl-[acyl-carrier-protein] reductase (n-C8:0) | 3-Oxooctanoyl-[acyl-carrier protein] + H+ + NADPH <-> (R)-3-Hydroxyoctanoyl-[acyl-carrier protein] + NADP+ | cytosol | 1.1.1.100 | BF06_RS19310 or BF06_RS20170 | -
3HAD80: 3-hydroxyacyl-[acyl-carrier-protein] dehydratase (n-C8:0) | (R)-3-Hydroxyoctanoyl-[acyl-carrier protein] -> H2O + trans-Oct-2-enoyl-[acyl-carrier protein] | cytosol | 4.2.1.59 | - | -
EAR80x: enoyl-[acyl-carrier-protein] reductase (NADH) (n-C8:0) | H+ + NADH + trans-Oct-2-enoyl-[acyl-carrier protein] -> NAD+ + Octanoyl-ACP (n-C8:0ACP) | cytosol | 1.3.1.9 | BF06_RS17775 | -
3OAS6M7: 6-methyl-heptanoyl-ACPmalonyl-[acyl-carrier-protein] C-acyltransferase (decarboxylating) | 6-methyl-heptanoyl-ACP + H+ + Malonyl-[acyl-carrier protein] -> 8-methyl-3-oxo-nonanoyl-ACP + acyl carrier protein + CO2 | cytosol | 2.3.1.41 | BF06_RS19320 and (BF06_RS19300 or BF06_RS20150) | -
3OAR8M9: 8-methyl-3-oxo-nonanoyl-ACPNADP+ oxidoreductase | 8-methyl-3-oxo-nonanoyl-ACP + H+ + NADPH <-> 8-methyl-3-hydroxy-nonanoyl-ACP + NADP+ | cytosol | 1.1.1.100 | BF06_RS20170 or BF06_RS19310 | -
3OAS8M9: 8-methyl-nonanoyl-ACPmalonyl-[acyl-carrier-protein] C-acyltransferase (decarboxylating) | 8-methyl-nonanoyl-ACP + H+ + Malonyl-[acyl-carrier protein] -> 10-methyl-3-oxo-undecanoyl-ACP + acyl carrier protein + CO2 | cytosol | 2.3.1.41 | BF06_RS19320 and (BF06_RS20150 or BF06_RS19300) | -
3OAR10M11: 10-methyl-3-oxo-undecanoyl-ACPNADP+ oxidoreductase | 10-methyl-3-oxo-undecanoyl-ACP + H+ + NADPH <-> 10-methyl-3-hydroxy-undecanoyl-ACP + NADP+ | cytosol | 1.1.1.100 | BF06_RS19310 or BF06_RS20170 | -
KAS14: beta-ketoacyl-ACP synthase | Acetyl-ACP + H+ + Malonyl-[acyl-carrier protein] -> acyl carrier protein + Acetoacetyl-ACP + CO2 | cytosol | 2.3.1.41 | (BF06_RS19320 and (BF06_RS20150 or BF06_RS19300)) or BF06_RS11620 | -
3OAR40: 3-oxoacyl-[acyl-carrier-protein] reductase (n-C4:0) | Acetoacetyl-ACP + H+ + NADPH <-> (3R)-3-Hydroxyacyl-[acyl-carrier protein] + NADP+ | cytosol | 1.1.1.100 | BF06_RS19310 or BF06_RS20170 | -
3HAD40: 3-hydroxyacyl-[acyl-carrier-protein] dehydratase (n-C4:0) | (3R)-3-Hydroxyacyl-[acyl-carrier protein] -> But-2-enoyl-[acyl-carrier protein] + H2O | cytosol | 4.2.1.59 | - | -
EAR40x: enoyl-[acyl-carrier-protein] reductase (NADH) (n-C4:0) | But-2-enoyl-[acyl-carrier protein] + H+ + NADH -> Butyryl-ACP (n-C4:0ACP) + NAD+ | cytosol | 1.3.1.9 | BF06_RS17775 | -
EAR12M13x: 12-methyl-trans-tridec-2-enoyl-ACPNAD+ oxidoreductase (A-specific) | 12-methyl-trans-tridec-2-enoyl-ACP + H+ + NADH -> 12-methyl-tridecanoyl-ACP + NAD+ | cytosol | 1.3.1.9 | BF06_RS17775 | -
EAR14M15x: 14-methyl-trans-pentadec-2-enoyl-ACPNAD+ oxidoreductase (A-specific) | 14-methyl-trans-pentadec-2-enoyl-ACP + H+ + NADH -> 14-methyl-pentadecanoyl-ACP + NAD+ | cytosol | 1.3.1.9 | BF06_RS17775 | -
EAR4M5x: 4-methyl-trans-pent-2-enoyl-ACPNAD+ oxidoreductase (A-specific) | 4-methyl-trans-pent-2-enoyl-ACP + H+ + NADH -> 4-methyl-pentanoyl-ACP + NAD+ | cytosol | 1.3.1.9 | BF06_RS17775 | -
EAR6M7x: 6-methyl-trans-hept-2-enoyl-ACPNAD+ oxidoreductase (A-specific) | 6-methyl-trans-hept-2-enoyl-ACP + H+ + NADH -> 6-methyl-heptanoyl-ACP + NAD+ | cytosol | 1.3.1.9 | BF06_RS17775 | -
EAR8M9x: 8-methyl-trans-non-2-enoyl-ACPNAD+ oxidoreductase (A-specific) | 8-methyl-trans-non-2-enoyl-ACP + H+ + NADH -> 8-methyl-nonanoyl-ACP + NAD+ | cytosol | 1.3.1.9 | BF06_RS17775 | -
ECOAH12: 3-hydroxyacyl-CoA dehydratase (3-hydroxyisobutyryl-CoA) | 2-Methylprop-2-enoyl-CoA + H2O -> (S)-3-Hydroxyisobutyryl-CoA | cytosol | 4.2.1.17 | BF06_RS11555 or BF06_RS03730 | -
ECOAH9: 2-Methylprop-2-enoyl-CoA (2-Methylbut-2-enoyl-CoA) | 2-methylcrotonoyl-CoA(4-) + H2O <-> (2S,3S)-3-hydroxy-2-methylbutanoyl-CoA(4-) | cytosol | 4.2.1.17 | BF06_RS03730 or BF06_RS11555 | -
HACD9: 3-hydroxyacyl-CoA dehydrogenase (2-Methylacetoacetyl-CoA) | (2S,3S)-3-hydroxy-2-methylbutanoyl-CoA(4-) + NAD+ <-> 2-methylacetoacetyl-CoA(4-) + H+ + NADH | cytosol | 1.1.1.35 | ((BF06_RS03730 or BF06_RS11555) and unknown gene) or (BF06_RS11555 or BF06_RS03730) | -
FACOAL140i: Fatty-Acid- Coenzyme A Ligase (Tetradecanoate) | ATP + CoA + tetradecanoate (n-C14:0) -> AMP + Diphosphate + Tetradecanoyl-CoA (n-C14:0CoA) | cytosol | 6.2.1.3 | WP_032102015.1 or BF06_RS15165 | -
FACOAL160i: C160 Fatty Acid Activation | ATP + CoA + Hexadecanoate (n-C16:0) -> AMP + Palmitoyl-CoA (n-C16:0CoA) + Diphosphate | cytosol | 6.2.1.3 | WP_032102015.1 or BF06_RS15165 | -
FACOAL161: Fatty-Acid- Coenzyme A Ligase (Hexadecenoate) | ATP + CoA + Hexadecenoate (n-C16:1) <-> AMP + Hexadecenoyl-CoA (n-C16:1CoA) + Diphosphate | cytosol | - | BF06_RS15165 or WP_032102015.1 | -
FACOAL180i: C180 Fatty Acid Activation | ATP + CoA + octadecanoate (n-C18:0) -> AMP + Diphosphate + Stearoyl-CoA (n-C18:0CoA) | cytosol | 6.2.1.3 | BF06_RS15165 or WP_032102015.1 | -
FACOAL181i: C181 Fatty Acid Activation | ATP + CoA + octadecenoate (n-C18:1) -> AMP + Octadecenoyl-CoA (n-C18:1CoA) + Diphosphate | cytosol | 6.2.1.3 | WP_032102015.1 or BF06_RS15165 | -
FACOALAI15: fatty-acid--CoA ligase (ANTEISO15) | ATP + CoA + Fatty acid (Anteiso-C15:0) <-> fa4coa,Anteiso-C15:0 CoA Anteisopentadecanoyl-CoA + AMP + Diphosphate | cytosol | 6.2.1.3 | WP_032102015.1 or BF06_RS15165 | -
FACOALAI17: fatty-acid--CoA ligase (ANTEISO17) | ATP + CoA + Fatty acid (Anteiso-C17:0) <-> fa12coa,Anteiso-C17:0 CoA Anteisoheptadecanoyl-CoA + AMP + Diphosphate | cytosol | 6.2.1.3 | WP_032102015.1 or BF06_RS15165 | -
FACOALI14: fatty-acid--CoA ligase (ISO14) | ATP + CoA + Fatty acid (Iso-C14:0) <-> AMP + fa1coa,Iso-C14:0 CoA Isotetradecanoyl-CoA + Diphosphate | cytosol | 6.2.1.3 | BF06_RS15165 or WP_032102015.1 | -
FACOALI15: fatty-acid--CoA ligase (ISO15) | ATP + CoA + Fatty acid (Iso-C15:0) <-> AMP + fa3coa,Iso-C15:0 CoA Isopentadecanoyl-CoA + Diphosphate | cytosol | 6.2.1.3 | BF06_RS15165 or WP_032102015.1 | -
FACOALI16: fatty-acid--CoA ligase (ISO16) | ATP + CoA + Fatty acid (iso-C16:0) <-> AMP + fa6coa,Iso-C16:0 CoA Isohexadecanoyl-CoA + Diphosphate | cytosol | 6.2.1.3 | BF06_RS15165 or WP_032102015.1 | -
FACOALI17: fatty-acid--CoA ligase (ISO17) | ATP + CoA + Fatty acid (Iso-C17:0) <-> AMP + fa11coa, Iso-C17:0 CoA Isoheptadecanoyl-CoA + Diphosphate | cytosol | 6.2.1.3 | BF06_RS15165 or WP_032102015.1 | -
HACD1: 3-hydroxyacyl-CoA dehydrogenase (acetoacetyl-CoA) | Acetoacetyl-CoA + H+ + NADH <-> (S)-3-hydroxybutanoyl-CoA(4-) + NAD+ | cytosol | 1.1.1.35 | ((BF06_RS11555 or BF06_RS03730) and unknown gene) or (BF06_RS11555 or BF06_RS03730) | -
ECOAH1: 3-hydroxyacyl-CoA dehydratase (3-hydroxybutanoyl-CoA) | (S)-3-hydroxybutanoyl-CoA(4-) <-> crotonoyl-CoA(4-) + H2O | cytosol | 4.2.1.17 | BF06_RS11555 or BF06_RS03730 | -
HACD2: 3-hydroxyacyl-CoA dehydrogenase (3-oxohexanoyl-CoA) | 3-Oxohexanoyl-CoA + H+ + NADH <-> (S)-3-Hydroxyhexanoyl-CoA + NAD+ | cytosol | 1.1.1.35 | ((BF06_RS03730 or BF06_RS11555) and unknown gene) or (BF06_RS03730 or BF06_RS11555) | -
HACD3: 3-hydroxyacyl-CoA dehydrogenase (3-oxooctanoyl-CoA) | 3-Oxooctanoyl-CoA + H+ + NADH <-> (S)-3-Hydroxyoctanoyl-CoA + NAD+ | cytosol | 1.1.1.35 | (unknown gene and (BF06_RS03730 or BF06_RS11555)) or (BF06_RS11555 or BF06_RS03730) | -
ECOAH3: 3-hydroxyacyl-CoA dehydratase (3-hydroxyoctanoyl-CoA) | (S)-3-Hydroxyoctanoyl-CoA <-> H2O + trans-Oct-2-enoyl-CoA | cytosol | 4.2.1.17 | BF06_RS11555 or BF06_RS03730 | -
HACD4: 3-hydroxyacyl-CoA dehydrogenase (3-oxodecanoyl-CoA) | 3-Oxodecanoyl-CoA + H+ + NADH <-> (S)-3-Hydroxydecanoyl-CoA + NAD+ | cytosol | 1.1.1.35 | (unknown gene and (BF06_RS03730 or BF06_RS11555)) or (BF06_RS11555 or BF06_RS03730) | -
ECOAH4: 3-hydroxyacyl-CoA dehydratase (3-hydroxydecanoyl-CoA) | (S)-3-Hydroxydecanoyl-CoA <-> trans-Dec-2-enoyl-CoA + H2O | cytosol | 4.2.1.17 | BF06_RS11555 or BF06_RS03730 | -
HACD5: 3-hydroxyacyl-CoA dehydrogenase (3-oxododecanoyl-CoA) | 3-Oxododecanoyl-CoA + H+ + NADH <-> (S)-3-Hydroxydodecanoyl-CoA + NAD+ | cytosol | 1.1.1.35 | ((BF06_RS11555 or BF06_RS03730) and unknown gene) or (BF06_RS03730 or BF06_RS11555) | -
ECOAH5: 3-hydroxyacyl-CoA dehydratase (3-hydroxydodecanoyl-CoA) | (S)-3-Hydroxydodecanoyl-CoA <-> trans-Dodec-2-enoyl-CoA + H2O | cytosol | 4.2.1.17 | BF06_RS03730 or BF06_RS11555 | -
HACD6: 3-hydroxyacyl-CoA dehydrogenase (3-oxotetradecanoyl-CoA) | 3-Oxotetradecanoyl-CoA + H+ + NADH <-> (S)-3-Hydroxytetradecanoyl-CoA + NAD+ | cytosol | 1.1.1.35 | ((BF06_RS03730 or BF06_RS11555) and unknown gene) or (BF06_RS03730 or BF06_RS11555) | -
ECOAH6: 3-hydroxyacyl-CoA dehydratase (3-hydroxytetradecanoyl-CoA) | (S)-3-Hydroxytetradecanoyl-CoA <-> H2O + trans-Tetradec-2-enoyl-CoA | cytosol | 4.2.1.17 | BF06_RS03730 or BF06_RS11555 | -
HACD7: 3-hydroxyacyl-CoA dehydrogenase (3-oxohexadecanoyl-CoA) | 3-oxopalmitoyl-CoA(4-) + H+ + NADH <-> (S)-3-Hydroxyhexadecanoyl-CoA + NAD+ | cytosol | 1.1.1.35 | (unknown gene and (BF06_RS11555 or BF06_RS03730)) or (BF06_RS11555 or BF06_RS03730) | -
ECOAH7: 3-hydroxyacyl-CoA dehydratase (3-hydroxyhexadecanoyl-CoA) | (S)-3-Hydroxyhexadecanoyl-CoA <-> H2O + trans-Hexadec-2-enoyl-CoA | cytosol | 4.2.1.17 | BF06_RS03730 or BF06_RS11555 | -
HADPCOADH3: 3-hydroxyadipyl-CoA dehydrogenase (NADH) | (3S)-3-Hydroxyadipyl-CoA + NAD+ -> H+ + NADH + 3-Oxoadipyl-CoA | cytosol | 1.1.1.35 | ((BF06_RS03730 or BF06_RS11555) and unknown gene) or (BF06_RS03730 or BF06_RS11555) | -
RE0578C: Palmitoyl Coenzyme A Hydrolase | docosanoylcoa + H2O <-> CoA + Behenic acid + H+ | cytosol | - | BF06_RS12615 or BF06_RS23355 | -
RE0579C: Palmitoyl Coenzyme A Hydrolase | H2O + tetracosanoyl-CoA (n-C24:0CoA) <-> CoA + H+ + lignocerate | cytosol | 3.1.2.2 | BF06_RS12615 or BF06_RS23355 | -
RE3237C: RE3237 | H2O + nervonyl coenzyme A <-> CoA + H+ + nervonate | cytosol | - | BF06_RS23355 or BF06_RS12615 | -
RE3238C: RE3238 | 11-cis-eicosenoyl-CoA + H2O <-> Eicosenoic acid + CoA + H+ | cytosol | - | BF06_RS23355 or BF06_RS12615 | -
RE3239C: RE3239 | cis-13-docosenoyl-CoA + H2O <-> CoA + docosenoic acid (C22:1) + H+ | cytosol | - | BF06_RS23355 or BF06_RS12615 | -

Genes: BF06_RS20170, BF06_RS19310, BF06_RS19300, BF06_RS20150, BF06_RS19320, BF06_RS11620, BF06_RS17775, BF06_RS11555, BF06_RS03730, WP_032102015.1, BF06_RS15165, BF06_RS12615, BF06_RS23355